Path2Models BMID000000142454: Lipopolysaccharide biosynthesis
Organism: Escherichia coli O44:H18 (strain 042 / EAEC)
21 reactions and 30 genes.
The model assigns no subsystems; reactions are grouped by the KEGG pathway of their KEGG reaction, so a group may be only a fragment of its pathway. Arrows are two-way because the pipeline did not curate directions.

1. UDPglucose:lipopolysaccharide glucosyltransferase, EC 2.4.1.-, 2.4.1.58
   UDP + D-glucosyllipopolysaccharide <=> 1-acyl-sn-glycero-3-phosphoserine + UDP-D-glucose(2-)  (intracellular)
   Genes: EC042_3934

2. D-glycero-beta-D-manno-heptose-7-phosphate aldose-ketose-isomerase, EC 5.3.1.28
   sedoheptulose 7-phosphate(2-) <=> D-glycero-beta-D-manno-heptose 7-phosphate  (intracellular)
   Genes: EC042_0239

3. ATP:D-glycero-beta-D-manno-heptose 7-phosphate 1-phosphotransferase, EC 2.7.1.167
   H(+) + D-glycero-beta-D-manno-heptose 1,7-bisphosphate + ADP <=> D-glycero-beta-D-manno-heptose 7-phosphate + ATP  (intracellular)
   Genes: EC042_3345

4. D-glycero-beta-D-manno-heptose 1,7-bisphosphate 7-phosphohydrolase, EC 3.1.3.82
   D-glycero-beta-D-manno-heptose 1,7-bisphosphate + H2O <=> D-glycero-beta-D-manno-heptose 1-phosphate + phosphate  (intracellular)
   Genes: EC042_0199 or MetaCyc_GCV7_197_MONOMER

5. ATP:D-glycero-beta-D-manno-heptose 1-phosphate adenylyltransferase, EC 2.7.7.70
   H(+) + D-glycero-beta-D-manno-heptose 1-phosphate + ATP <=> diphosphate(3-) + ADP-D-glycero-D-manno-heptose(2-)  (intracellular)
   Genes: EC042_3345

6. ADP-D-glycero-D-manno-heptose 6-epimerase, EC 5.1.3.20
   ADP-D-glycero-D-manno-heptose(2-) <=> ADP-L-glycero-beta-D-manno-heptose  (intracellular)
   Genes: EC042_3929 or MetaCyc_GCV7_3971_MONOMER

7. CTP:3-deoxy-D-manno-octulosonate cytidylyltransferase, EC 2.7.7.38
   H(+) + diphosphate(3-) + CMP-3-deoxy-D-manno-octulosonate <=> CTP(3-) + 3-deoxy-D-manno-octulosonate  (intracellular)
   Genes: EC042_1008 or EC042_3233 or MetaCyc_GCV7_1018_MONOMER or MetaCyc_GCV7_3272_MONOMER

8. 3-Deoxy-D-manno-octulosonate-8-phosphate 8-phosphohydrolase, EC 3.1.3.45
   phosphate + 3-deoxy-D-manno-octulosonate <=> 8-phosphonato-3-deoxy-D-manno-oct-2-ulosonate(3-) + H2O  (intracellular)
   Genes: EC042_3488 or MetaCyc_GCV7_3526_MONOMER

9. phosphoenolpyruvate:D-arabinose-5-phosphate C-(1-carboxyvinyl)transferase (phosphate-hydrolysing, 2-carboxy-2-oxoethyl-forming), EC 2.5.1.55, 4.1.2.16
   D-arabinose 5-phosphate + H2O + phosphoenolpyruvate <=> 8-phosphonato-3-deoxy-D-manno-oct-2-ulosonate(3-) + phosphate  (intracellular)
   Genes: EC042_1272 or MetaCyc_GCV7_1279_MONOMER

10. R05075, EC 2.3.1.-
   holo-[acyl-carrier protein] + Kdo2-lipid A(6-) <=> (KDO)2-(lauroyl)-lipid IVA + myristoyl-[acyl-carrier protein]  (intracellular)
   Genes: EC042_2022

11. R05146, EC 2.3.1.-
   (KDO)2-(lauroyl)-lipid IVA + holo-[acyl-carrier protein] <=> a dodecanoyl-[acp] + (KDO)2-lipid IVA  (intracellular)
   Genes: EC042_1122 or MetaCyc_GCV7_1129_MONOMER

12. CMP-3-deoxy-D-manno-oct-2-ulosonate:(KDO)-lipid IVA 3-deoxy-D-manno-oct-2-ulosonate transferase, EC 2.4.99.13
   H(+) + CMP + (KDO)2-lipid IVA <=> (KDO)-lipid IVA + CMP-3-deoxy-D-manno-octulosonate  (intracellular)
   Genes: EC042_3940

13. CMP-3-deoxy-D-manno-oct-2-ulosonate:lipid IVA 3-deoxy-D-manno-oct-2-ulosonate transferase, EC 2.4.99.12
   H(+) + (KDO)-lipid IVA + CMP <=> lipid IVA(4-) + CMP-3-deoxy-D-manno-octulosonate  (intracellular)
   Genes: EC042_3940 or MetaCyc_GCV7_3982_MONOMER

14. ATP:2,3,2',3'-tetrakis(3-hydroxytetradecanoyl)-D-glucosaminyl-beta-D-1,6-glucosaminyl-alpha-phosphate 4-O'-phosphotransferase, EC 2.7.1.130
   H(+) + lipid IVA(4-) + ADP <=> lipid A disaccharide + ATP  (intracellular)
   Genes: EC042_1005 or MetaCyc_GCV7_1015_MONOMER

15. UDP-2,3-bis(3-hydroxytetradecanoyl)glucosamine:2,3-bis-(3-hydroxytetradecanoyl)-alpha-D-glucosaminyl-1-phosphate 2,3-bis(3-hydroxytetradecanoyl)-glucosaminyltransferase, EC 2.4.1.182
   H(+) + lipid A disaccharide + UDP <=> UDP-2,3-bis(3-hydroxytetradecanoyl)-D-glucosamine(2-) + lipid X(2-)  (intracellular)
   Genes: EC042_0180 or MetaCyc_GCV7_178_MONOMER

16. UDP-2,3-bis[(3R)-3-hydroxymyristoyl]-alpha-D-glucosamine 2,3-bis[(3R)-3-hydroxymyristoyl]-beta-D-glucosaminyl 1-phosphate phosphohydrolase, EC 3.6.1.54
   2 H(+) + lipid X(2-) + UMP(2-) <=> UDP-2,3-bis(3-hydroxytetradecanoyl)-D-glucosamine(2-) + H2O  (intracellular)
   Genes: EC042_0567 or MetaCyc_GCV7_567_MONOMER

17. (3R)-3-hydroxymyristoyl-[acyl-carrier protein]:UDP-3-O-[(3R)-3-hydroxymyristoyl]-alpha-D-glucosamine N-acetyltransferase, EC 2.3.1.191
   UDP-2,3-bis(3-hydroxytetradecanoyl)-D-glucosamine(2-) + holo-[acyl-carrier protein] <=> (3R)-3-Hydroxytetradecanoyl-[acyl-carrier protein] + UDP-3-O-[(3R)-3-hydroxytetradecanoyl]-D-glucosamine(1-)  (intracellular)
   Genes: EC042_0177

18. (R)-3-Hydroxytetradecanoly-[acyl-carrier-protein]:UDP-N-acetyl-glucosamine 3-O-(3-hydroxytetradecanoyl)transferase, EC 2.3.1.129
   UDP-3-O-[(3R)-3-hydroxytetradecanoyl]-N-acetyl-alpha-D-glucosamine + holo-[acyl-carrier protein] <=> (3R)-3-Hydroxytetradecanoyl-[acyl-carrier protein] + UDP-N-acetyl-alpha-D-glucosamine(2-)  (intracellular)
   Genes: EC042_0179

19. UDP-3-O-[(3R)-3-hydroxymyristoyl]-N-acetylglucosamine amidohydrolase, EC 3.5.1.108
   H2O + UDP-3-O-[(3R)-3-hydroxytetradecanoyl]-N-acetyl-alpha-D-glucosamine <=> UDP-3-O-[(3R)-3-hydroxytetradecanoyl]-D-glucosamine(1-) + acetate  (intracellular)
   Genes: EC042_0097 or MetaCyc_GCV7_97_MONOMER

20. D-glycero-alpha-D-manno-heptose 1,7-bisphosphate 7-phosphohydrolase, EC 3.1.3.83
   H2O + D-glycero-alpha-D-manno-heptose 1,7-bisphosphate <=> D-glycero-alpha-D-manno-heptose 1-phosphate + phosphate  (intracellular)
   Genes: EC042_0199

21. D-glycero-alpha-D-manno-heptose 7-phosphate aldose-ketose-isomerase, EC 5.3.1.28
   sedoheptulose 7-phosphate(2-) <=> D-glycero-alpha-D-manno-heptose 7-phosphate  (intracellular)
   Genes: EC042_0239

Genes: EC042_1008, EC042_3233, MetaCyc_GCV7_1018_MONOMER, MetaCyc_GCV7_3272_MONOMER, EC042_3488, MetaCyc_GCV7_3526_MONOMER, EC042_1005, MetaCyc_GCV7_1015_MONOMER, EC042_0180, MetaCyc_GCV7_178_MONOMER, EC042_3934, EC042_0239, EC042_0199, MetaCyc_GCV7_197_MONOMER, EC042_3345, EC042_1122, MetaCyc_GCV7_1129_MONOMER, EC042_2022, EC042_3940, MetaCyc_GCV7_3982_MONOMER, EC042_3929, MetaCyc_GCV7_3971_MONOMER, EC042_0567, MetaCyc_GCV7_567_MONOMER, EC042_1272, MetaCyc_GCV7_1279_MONOMER, EC042_0177, EC042_0097, MetaCyc_GCV7_97_MONOMER, EC042_0179